Carbon fixation in photosynthetic organisms in Mycoplasma fermentans (strain JER)
Subsystem of Path2Models BMID000000141146, a genome-scale metabolic model of Mycoplasma fermentans (strain JER). It holds 13 reactions and 15 genes.
The model assigns no subsystems; reactions are grouped by the KEGG pathway of their KEGG reaction, so a group may be only a fragment of its pathway. Arrows are two-way because the pipeline did not curate directions.

- D-fructofuranose 1,6-bisphosphate(4-) <=> D-glyceraldehyde 3-phosphate + glycerone phosphate in the intracellular. D-fructose-1,6-bisphosphate D-glyceraldehyde-3-phosphate-lyase (glycerone-phosphate-forming) (EC 4.1.2.13), encoded by MFE_01640 or MetaCyc_GI6C_163_MONOMER.
- H(+) + NADH(2-) + 3-phosphonato-D-glyceroyl phosphate(4-) <=> D-glyceraldehyde 3-phosphate + NAD(+) + phosphate in the intracellular. D-glyceraldehyde-3-phosphate:NAD+ oxidoreductase (phosphorylating) (EC 1.2.1.12, 1.2.1.13, 1.2.1.59), encoded by MFE_07280 or MetaCyc_GI6C_725_MONOMER.
- glycerone phosphate <=> D-glyceraldehyde 3-phosphate in the intracellular. D-glyceraldehyde-3-phosphate aldose-ketose-isomerase (EC 5.3.1.1), encoded by MFE_03840 or MetaCyc_GI6C_380_MONOMER.
- sedoheptulose 7-phosphate(2-) + D-glyceraldehyde 3-phosphate <=> D-xylulose 5-phosphate(2-) + D-ribose 5-phosphate in the intracellular. Sedoheptulose-7-phosphate:D-glyceraldehyde-3-phosphate glycolaldehyde transferase (EC 2.2.1.1), encoded by MFE_08060.
- D-ribulose 5-phosphate(2-) <=> D-ribose 5-phosphate in the intracellular. D-ribose-5-phosphate aldose-ketose-isomerase (EC 5.3.1.20, 5.3.1.6), encoded by MFE_00840 or MetaCyc_GI6C_83_MONOMER.
- D-xylulose 5-phosphate(2-) <=> D-ribulose 5-phosphate(2-) in the intracellular. D-Ribulose-5-phosphate 3-epimerase (EC 5.1.3.1), encoded by MFE_07390 or MetaCyc_GI6C_736_MONOMER.
- D-xylulose 5-phosphate(2-) + D-erythrose 4-phosphate(2-) <=> D-glyceraldehyde 3-phosphate + beta-D-fructofuranose 6-phosphate(2-) in the intracellular. D-Fructose 6-phosphate:D-glyceraldehyde-3-phosphate glycolaldehyde transferase (EC 2.2.1.1), encoded by MFE_08060.
- H(+) + 3-phosphonato-D-glyceroyl phosphate(4-) + NADPH <=> NADP(+) + D-glyceraldehyde 3-phosphate + phosphate in the intracellular. D-glyceraldehyde-3-phosphate:NADP+ oxidoreductase (phosphorylating) (EC 1.2.1.13, 1.2.1.59), encoded by MFE_07280.
- H2O + acetyl phosphate(2-) + D-glyceraldehyde 3-phosphate <=> D-xylulose 5-phosphate(2-) + phosphate in the intracellular. D-Xylulose 5-phosphate D-glyceraldehyde-3-phosphate-lyase (adding phosphate; acetyl-phosphate-forming) (EC 4.1.2.22, 4.1.2.9), encoded by MetaCyc_GI6C_17_MONOMER.
- H2O + D-fructofuranose 1,6-bisphosphate(4-) <=> beta-D-fructofuranose 6-phosphate(2-) + phosphate in the intracellular. D-Fructose-1,6-bisphosphate 1-phosphohydrolase (EC 3.1.3.11), encoded by MFE_03980.
- H(+) + NADH(2-) + oxaloacetate <=> NAD(+) + (S)-malate in the intracellular. (S)-malate:NAD+ oxidoreductase (EC 1.1.1.299, 1.1.1.37, 1.1.1.38), no gene assigned.
- D-erythrose 4-phosphate(2-) + glycerone phosphate <=> sedoheptulose 1,7-bisphosphate(4-) in the intracellular. Sedoheptulose 1,7-bisphosphate D-glyceraldehyde-3-phosphate-lyase (EC 4.1.2.-, 4.1.2.13), encoded by MFE_01640.
- 3-phosphonato-D-glyceroyl phosphate(4-) + ADP <=> 3-phospho-D-glycerate + ATP in the intracellular. ATP:3-phospho-D-glycerate 1-phosphotransferase (EC 2.7.2.3), encoded by MFE_03870 or MetaCyc_GI6C_383_MONOMER.

Genes: MFE_01640, MetaCyc_GI6C_163_MONOMER, MFE_07280, MetaCyc_GI6C_725_MONOMER, MFE_03840, MetaCyc_GI6C_380_MONOMER, MFE_03870, MetaCyc_GI6C_383_MONOMER, MFE_08060, MFE_00840, MetaCyc_GI6C_83_MONOMER, MFE_07390, MetaCyc_GI6C_736_MONOMER, MFE_03980, MetaCyc_GI6C_17_MONOMER